One subsystem of v4.1.2 (Halion1/dFBA-Y.lipo), a genome-scale metabolic model of Yarrowia lipolytica: 3 reactions and 3 genes.

- GDP-alpha-D-mannose + N,N'-diacetylchitobiosyldiphosphodolichol → beta-D-mannosyldiacetylchitobiosyldiphosphodolichol + GDP in the cytoplasm. beta-1,4 mannosyltransferase (EC 2.4.1.142), encoded by YALI0E34133g. PMID 6368538. Reaction included due to orthology with S. cerevisiae gene, added by getModelFromHomology
- CTP + dolichol → CDP + dolichyl phosphate + H+ in the cytoplasm. dolichol kinase (EC 2.7.1.108), encoded by YALI0E18942g. Reaction included due to orthology with S. cerevisiae gene, added by getModelFromHomology
- dolichyl phosphate [cytoplasm] + GDP-alpha-D-mannose [cytoplasm] → dolichyl D-mannosyl phosphate [endoplasmic reticulum] + GDP [cytoplasm]. dolichyl-phosphate D-mannosyltransferase (EC 2.4.1.83), encoded by YALI0D06281g. Reaction included due to orthology with S. cerevisiae gene

Genes: YALI0E34133g, YALI0E18942g, YALI0D06281g

Subsystem: N-Glycan biosynthesis